654.213 (emmamglass/ProbioticsAndWomensHealth): Pyrimidine metabolism
Organism: Aeromonas veronii
78 reactions and 71 genes.
The model file names no subsystems; reactions are grouped by the subsystem or pathway that their identifiers have in BiGG, VMH, KEGG or MetaCyc, so a group may be only a fragment of its pathway.
The model names genes by KEGG entries, such as avr:B565_2311. These are probably homologs, not this organism's own genes.

reaction | equation | compartment | EC | gene rule | PMID
Cytidylate Kinase | CMP + ATP + H+ <=> CDP + ADP | cytosol | 2.7.4.14, 2.7.4.25 | avr:B565_2311 | -
2'-Deoxycytidine diphosphate:oxidized-thioredoxin 2'-oxidoreductase | CDP + trdrd <=> H2O + dCDP + trdox | cytosol | 1.17.4.1 | avr:B565_1907 or hbe:BEI_0357 or avo:AMS64_09270 or avr:B565_3386 or con:TQ29_02785 | -
Cytidylate Kinase | dCMP + ATP + H+ <=> dCDP + ADP | cytosol | 2.7.4.14, 2.7.4.25 | avr:B565_2311 | -
dCTP:cytidine 5'-phosphotransferase | dCTP + Cytidine <=> CMP + H+ + dCDP | cytosol | 2.7.1.48 | aem:CK911_07055 or brv:CFK39_02980 | -
dCTP:uridine 5'-phosphotransferase | Uridine + dCTP <=> H+ + UMP + dCDP | cytosol | 2.7.1.48 | aem:CK911_07055 or brv:CFK39_02980 | -
Ump Kinase | UMP + ATP + H+ <=> ADP + UDP | cytosol | 2.7.4.14, 2.7.4.22, 2.7.4.4 | avr:B565_2311 or avr:B565_3053 | -
Rxnqt-4150 | H2O + UMP => Phosphate + Uridine | cytosol | 3.1.3.5 | iva:Isova_0346 or bana:BARAN1_0251 or avr:B565_1736 or avr:B565_3562 or avr:B565_1713 or avo:AMS64_05125 or avr:B565_0997 or avo:AMS64_05770 or hip:CGSHiEE_04680 | -
Uridine:Phosphate Alpha-D-Ribosyltransferase | Uridine + Phosphate <=> Uracil + Ribose 1-phosphate | cytosol | 2.4.2.2, 2.4.2.3 | avr:B565_1831 or avr:B565_2721 or avr:B565_0992 | -
deoxyuridine:orthophosphate 2-deoxy-D-ribosyltransferase | Phosphate + Deoxyuridine <=> Uracil + deoxyribose-1-phosphate | cytosol | 2.4.2.1, 2.4.2.23, 2.4.2.3 | apv:Apar_0977 or avr:B565_3450 or avr:B565_2721 or avr:B565_0992 or avr:B565_3452 | -
UMP diphosphorylase | Uracil + PRPP => PPi + H+ + UMP | cytosol | 2.4.2.9 | avr:B565_2584 | -
ITP:uridine 5'-phosphotransferase | ITP + Uridine <=> H+ + IDP + UMP | cytosol | 2.7.1.48 | aem:CK911_07055 or brv:CFK39_02980 | -
ITP:cytidine 5'-phosphotransferase | ITP + Cytidine <=> CMP + H+ + IDP | cytosol | 2.7.1.48 | aem:CK911_07055 or brv:CFK39_02980 | -
dUTP:uridine 5'-phosphotransferase | Uridine + dUTP <=> H+ + UMP + dUDP | cytosol | 2.7.1.48 | aem:CK911_07055 or brv:CFK39_02980 | -
dGTP:uridine 5'-phosphotransferase | dGTP + Uridine <=> H+ + UMP + dGDP | cytosol | 2.7.1.48 | aem:CK911_07055 or brv:CFK39_02980 | -
GTP:uridine 5'-phosphotransferase | GTP + Uridine <=> GDP + H+ + UMP | cytosol | 2.7.1.48 | aem:CK911_07055 or brv:CFK39_02980 | -
UTP:uridine 5'-phosphotransferase | UTP + Uridine <=> UDP + H+ + UMP | cytosol | 2.7.1.48 | aem:CK911_07055 or brv:CFK39_02980 | -
dTTP:uridine 5'-phosphotransferase | Uridine + TTP <=> H+ + UMP + dTDP | cytosol | 2.7.1.48 | aem:CK911_07055 or brv:CFK39_02980 | -
ATP:uridine 5'-phosphotransferase | ATP + Uridine <=> ADP + H+ + UMP | cytosol | 2.7.1.48 | aem:CK911_07055 or brv:CFK39_02980 | -
dATP:uridine 5'-phosphotransferase | dATP + Uridine <=> H+ + UMP + dADP | cytosol | 2.7.1.48 | aem:CK911_07055 or brv:CFK39_02980 | -
dATP:cytidine 5'-phosphotransferase | dATP + Cytidine <=> CMP + H+ + dADP | cytosol | 2.7.1.48 | aem:CK911_07055 or brv:CFK39_02980 | -
dTTP:cytidine 5'-phosphotransferase | TTP + Cytidine <=> dTDP + CMP + H+ | cytosol | 2.7.1.48 | aem:CK911_07055 or brv:CFK39_02980 | -
Thymidylate Kinase | ATP + H+ + dTMP <=> ADP + dTDP | cytosol | 2.7.4.12, 2.7.4.13, 2.7.4.9 | avo:AMS64_09785 | -
Dtdp Phosphotransferase | ATP + dTDP <=> ADP + TTP | cytosol | 2.7.4.6 | avr:B565_2372 | -
dGTP:cytidine 5'-phosphotransferase | dGTP + Cytidine <=> CMP + H+ + dGDP | cytosol | 2.7.1.48 | aem:CK911_07055 or brv:CFK39_02980 | -
2'-Deoxyuridine 5'-diphosphate:oxidized-thioredoxin | trdrd + UDP <=> dUDP + trdox + H2O | cytosol | 1.17.4.1 | avr:B565_1907 or hbe:BEI_0357 or avo:AMS64_09270 or avr:B565_3386 or con:TQ29_02785 | -
dUTP:cytidine 5'-phosphotransferase | dUTP + Cytidine <=> CMP + H+ + dUDP | cytosol | 2.7.1.48 | aem:CK911_07055 or brv:CFK39_02980 | -
ATP:dUMP phosphotransferase | ATP + H+ + dUMP <=> ADP + dUDP | cytosol | 2.7.4.4, 2.7.4.9 | avo:AMS64_09785 | -
Dudp Phosphotransferase | ATP + dUDP <=> ADP + dUTP | cytosol | 2.7.4.6 | avr:B565_2372 | -
Dutp Pyrophosphatase | dUTP + H2O => dUMP + PPi + 2 H+ | cytosol | 3.6.1.19, 3.6.1.23 | aem:CK911_16680 or cst:CLOST_0588 or aaxa:NCTC10138_00612 or avo:AMS64_19880 | -
5'-Nucleotidase (Dump) | H2O + dUMP => Phosphate + Deoxyuridine | cytosol | 3.1.3.5 | iva:Isova_0346 or avr:B565_2221 or bana:BARAN1_0251 or avr:B565_1736 or avr:B565_3562 or avr:B565_1713 or avo:AMS64_05125 or avr:B565_0997 or avo:AMS64_05770 or hip:CGSHiEE_04680 | -
Deoxycytidine aminohydrolase | Deoxycytidine + H2O + H+ <=> Deoxyuridine + NH3 | cytosol | 3.5.4.14, 3.5.4.5 | salf:SMD44_00791 or avr:B565_2092 or dau:Daud_2046 | -
ATP:deoxyuridine 5'-phosphotransferase | ATP + Deoxyuridine <=> ADP + H+ + dUMP | cytosol | 2.7.1.21 | avr:B565_2297 | -
5,10-Methylenetetrahydrofolate:dUMP C-methyltransferase | 5-10-Methylenetetrahydrofolate + dUMP => dTMP + Dihydrofolate | cytosol | 2.1.1.45 | avr:B565_3481 | -
5'-nucleotidase (dTMP) | dTMP + H2O => Phosphate + Thymidine | cytosol | 3.1.3.35, 3.1.3.5 | iva:Isova_0346 or avr:B565_2221 or bana:BARAN1_0251 or avr:B565_1736 or avr:B565_3562 or avr:B565_1713 or avo:AMS64_05125 or avr:B565_0997 or avo:AMS64_05770 or hip:CGSHiEE_04680 | -
Thymidine:Phosphate Deoxy-Alpha-D-Ribosyltransferase | Phosphate + Thymidine <=> deoxyribose-1-phosphate + Thymine | cytosol | 2.4.2.2, 2.4.2.4 | avr:B565_1831 or avr:B565_3452 | -
5-Methylcytosine aminohydrolase | 5-Methylcytosine + H2O + H+ <=> Thymine + NH3 | cytosol | 3.5.4.1 | avr:B565_3987 | -
ATP:thymidine 5'-phosphotransferase | Thymidine + ATP <=> dTMP + ADP + H+ | cytosol | 2.7.1.21 | avr:B565_2297 | -
Dctp Deaminase | H2O + H+ + dCTP <=> NH3 + dUTP | cytosol | 3.5.4.13 | avr:B565_1901 | -
Thioredoxin Reductase (Nadph) | NADPH + H+ + trdox <=> NADP + trdrd | cytosol | 1.6.4.5, 1.8.1.9 | mrh:MycrhN_4150 or talb:FTW19_12730 or chy:CHY_0560 or miz:BAB75_14825 or ccun:CCUN_1331 or avo:AMS64_11155 or pto:PTO0734 | -
5-ribosyluracil 5-phosphate synthetase | Uracil + ribose-5-phosphate <=> Pseudouridine 5'-phosphate + H2O | cytosol | 3.2.-.-, 4.2.1.70 | avr:B565_0809 | -
ATP:pseudouridine 5'-phosphotransferase | Pseudouridine + ATP <=> ADP + H+ + Pseudouridine 5'-phosphate | cytosol | 2.7.1.83 | avr:B565_0810 | -
Cytidine:orthophosphate alpha-D-ribosyltransferase | Cytosine + Ribose 1-phosphate => Cytidine + Phosphate | cytosol | 2.4.2.2 | avr:B565_1831 | -
Cytidine Deaminase | H2O + H+ + Cytidine <=> NH3 + Uridine | cytosol | 3.5.4.5 | salf:SMD44_00791 or avr:B565_2092 or dau:Daud_2046 | -
UTP:cytidine 5'-phosphotransferase | UTP + Cytidine <=> UDP + CMP + H+ | cytosol | 2.7.1.48 | aem:CK911_07055 or brv:CFK39_02980 | -
ATP:cytidine 5'-phosphotransferase | ATP + Cytidine <=> ADP + CMP + H+ | cytosol | 2.7.1.-, 2.7.1.213, 2.7.1.48 | aem:CK911_07055 or brv:CFK39_02980 | -
GTP:cytidine 5'-phosphotransferase | GTP + Cytidine <=> GDP + CMP + H+ | cytosol | 2.7.1.-, 2.7.1.48 | aem:CK911_07055 or brv:CFK39_02980 | -
Dcdp Phosphotransferase | ATP + dCDP <=> ADP + dCTP | cytosol | 2.7.4.6 | avr:B565_2372 | -
ATP:CDP phosphotransferase | ATP + CDP <=> ADP + CTP | cytosol | 2.7.4.6 | avr:B565_2372 | -
Ctp Diphosphohydrolase (Diphosphate-Forming) | CTP + H2O => PPi + CMP + 2 H+ | cytosol | 3.6.1.-, 3.6.1.65, 3.6.1.8 | avo:AMS64_04960 or nah:F5544_28270 | -
CTP aminohydrolase | H2O + CTP + H+ <=> NH3 + UTP | cytosol | 3.5.4.13 | avr:B565_1901 | -
Uridine triphosphate pyrophosphohydrolase | H2O + UTP => PPi + 2 H+ + UMP | cytosol | 3.6.1.19, 3.6.1.8 | avo:AMS64_04960 or nah:F5544_28270 | -
CTP synthase | H2O + ATP + L-Glutamine + UTP => ADP + Phosphate + L-Glutamate + CTP + 2 H+ | cytosol | 6.3.4.2 | hhm:BN341_18130 or avr:B565_0689 | -
Utp:Ammonia Ligase (Adp-Forming) | ATP + NH3 + UTP => ADP + Phosphate + CTP + 2 H+ | cytosol | 6.3.4.2 | hhm:BN341_18130 or avr:B565_0689 | -
ATP:UDP phosphotransferase | ATP + UDP <=> ADP + UTP | cytosol | 2.7.4.6 | avr:B565_2372 | -
2',3'-Cyclic UMP 3'-nucleotidohydrolase | 2',3'-Cyclic UMP + H2O <=> 3'-UMP + H+ | cytosol | 3.1.4.16 | avr:B565_0085 | -
3'-nucleotidase (3'-UMP) | H2O + 3'-UMP => Phosphate + Uridine | cytosol | 3.1.3.6 | avr:B565_0085 | -
2',3'-Cyclic CMP 3'-nucleotidohydrolase | 2',3'-Cyclic CMP + H2O <=> 3'-CMP + H+ | cytosol | 3.1.4.16 | avr:B565_0085 | -
3'-nucleotidase (3'-cMP) | H2O + 3'-CMP => Phosphate + Cytidine | cytosol | 3.1.3.6 | avr:B565_0085 | -
(Z)-3-ureidoacrylate-peracid amidohydrolase | (2Z)-3-(carbamoylamino)prop-2-eneperoxoic acid + H2O <=> (2Z)-3-aminoprop-2-eneperoxoic acid + Carbamate + H+ | cytosol | 3.5.1.-, 3.5.1.110 | pri:PRIO_2645 or avr:B565_0919 | -
Ureidoacrylate Amidohydrolase | (2Z)-3-(carbamoylamino)prop-2-enoate + H2O => (2Z)-3-aminoprop-2-enoate + H+ + Carbamate | cytosol | 3.5.1.110 | pri:PRIO_2645 or avr:B565_0919 | -
5'-Nucleotidase (Dcmp) | H2O + dCMP => Phosphate + Deoxycytidine | cytosol | 3.1.3.-, 3.1.3.5 | iva:Isova_0346 or avr:B565_2221 or bana:BARAN1_0251 or avr:B565_1736 or avr:B565_3562 or avr:B565_1713 or avo:AMS64_05125 or avr:B565_0997 or avo:AMS64_05770 or hip:CGSHiEE_04680 | -
Cytidine-5'-Monophosphate Phosphohydrolase | H2O + CMP => Phosphate + Cytidine | cytosol | 3.1.3.5, 3.1.3.91 | iva:Isova_0346 or bana:BARAN1_0251 or avr:B565_1736 or avr:B565_3562 or avr:B565_1713 or avo:AMS64_05125 or avr:B565_0997 or avo:AMS64_05770 or hip:CGSHiEE_04680 | -
Dihydropyrimidinase | Hydrouracil + H2O <=> 3-Ureidopropanoate + H+ | cytosol | 3.5.2.2 | aem:CK911_06180 | -
Beta-ureidopropionase | H2O + 2 H+ + 3-Ureidopropanoate => CO2 + NH3 + beta-Alanine | cytosol | 3.5.1.6 | rbn:RBXJA2T_00395 | -
5,6-Dihydrothymine amidohydrolase | Dihydrothymine + H2O <=> 3-Ureidoisobutyrate + H+ | cytosol | 3.5.2.2 | aem:CK911_06180 | -
3-Ureidoisobutyrate amidohydrolase | H2O + 2 H+ + 3-Ureidoisobutyrate => L-3-Amino-isobutyrate + CO2 + NH3 | cytosol | 3.5.1.6 | rbn:RBXJA2T_00395 | -
Udpglucose Pyrophosphohydrolase | H2O + UDP-glucose => 2 H+ + Glucose-1-phosphate + UMP | cytosol | 3.6.1.45, 3.6.1.8, 3.6.1.9 | avo:AMS64_04960 or nah:F5544_28270 | -
ODCase | Orotidylic acid + H+ => CO2 + UMP | cytosol | 4.1.1.23 | avr:B565_2306 | -
OPRT | PPi + H+ + Orotidylic acid <=> PRPP + Orotate | cytosol | 2.4.2.10 | ahy:AHML_22020 | -
(S)-Dihydroorotate:Nad+ Oxidoreductase | NAD + S-Dihydroorotate <=> Orotate + NADH + H+ | cytosol | 1.3.1.14, 1.3.3.2 | gpi:GPICK_08335 or lgr:LCGT_1337 | -
(S)-dihydroorotate:quinone oxidoreductase | Chinone + S-Dihydroorotate <=> Orotate + Quinol | cytosol | 1.3.5.2 | avr:B565_1959 | -
Cytidine-5'-Monophosphate Phosphoribohydrolase | H2O + CMP <=> Cytosine + alpha-D-Ribose 5-phosphate | cytosol | 3.2.2.10 | avr:B565_3075 | -
Cytosine aminohydrolase | H2O + H+ + Cytosine => NH3 + Uracil | cytosol | 3.5.4.1 | avr:B565_3987 | -
CARBPSYN-RXN | H2O + 2 ATP + L-Glutamine + H2CO3 => 2 ADP + Phosphate + L-Glutamate + 2 H+ + Carbamoylphosphate | cytosol | 6.3.5.5 | avo:AMS64_12655 or avo:AMS64_12660 or haxi:HAALTHF_04080n | -
ASPCARBTRANS-RXN | Carbamoylphosphate + L-Aspartate => Phosphate + H+ + N-Carbamoyl-L-aspartate | cytosol | 2.1.3.2 | avr:B565_3785 or avr:B565_3786 | -
Dihydroorotase | N-Carbamoyl-L-aspartate + H+ <=> S-Dihydroorotate + H2O | cytosol | 3.5.2.3 | avo:AMS64_15215 or avo:AMS64_02865 | -
Atp:2'-Deoxy-5-Hydroxymethylcytidine-5'-Diphosphate Phosphotransferase | 2'-Deoxy-5-hydroxymethylcytidine-5'-diphosphate + ATP <=> 2'-Deoxy-5-hydroxymethylcytidine-5'-triphosphate + ADP | cytosol | 2.7.4.6 | avr:B565_2372 | -
3-Hydroxypropionate:Nadp+ Oxidoreductase | Hydracrylic acid + NADP <=> NADPH + H+ + 3-Oxopropanoate | cytosol | 1.1.1.-, 1.1.1.298 | avo:AMS64_03785 | -

Genes: avr:B565_1831, avr:B565_3452, avr:B565_2721, avr:B565_0992, salf:SMD44_00791, avr:B565_2092, dau:Daud_2046, avr:B565_2311, avr:B565_3053, avr:B565_0085, apv:Apar_0977, avr:B565_3450, avo:AMS64_15215, avo:AMS64_02865, gpi:GPICK_08335, lgr:LCGT_1337, pri:PRIO_2645, avr:B565_0919, avr:B565_1907, hbe:BEI_0357, avo:AMS64_09270, avr:B565_3386, con:TQ29_02785, avr:B565_1959, aem:CK911_16680, cst:CLOST_0588, aaxa:NCTC10138_00612, avo:AMS64_19880, iva:Isova_0346, avr:B565_2221, bana:BARAN1_0251, avr:B565_1736, avr:B565_3562, avr:B565_1713, avo:AMS64_05125, avr:B565_0997, avo:AMS64_05770, hip:CGSHiEE_04680, avr:B565_3785, avr:B565_3786, avr:B565_3987, aem:CK911_06180, rbn:RBXJA2T_00395, mrh:MycrhN_4150, talb:FTW19_12730, chy:CHY_0560, miz:BAB75_14825, ccun:CCUN_1331, avo:AMS64_11155, pto:PTO0734, avo:AMS64_04960, nah:F5544_28270, hhm:BN341_18130, avr:B565_0689, avr:B565_2584, aem:CK911_07055, brv:CFK39_02980, avr:B565_2306, avr:B565_3481, ahy:AHML_22020, avr:B565_3075, avo:AMS64_09785, avo:AMS64_12655, avo:AMS64_12660, haxi:HAALTHF_04080n, avr:B565_2372, avr:B565_0809, avo:AMS64_03785, avr:B565_1901, avr:B565_0810, avr:B565_2297